Pathway: Glutathione metabolism - Lacticaseibacillus paracasei ATCC 334
KEGG pathway lca00480
Organism: Lacticaseibacillus paracasei ATCC 334 (Prokaryotes > Bacteria > Bacilli > Lacticaseibacillus)
Genes are placed on KEGG's reference pathway by orthology. The organism may not use every step.
Only part of this genome's gene assignments is listed here.
Class: Metabolism > Metabolism of other amino acids

Glutathione biosynthesis, glutamate => glutathione (module M00118, partly present):
(1) L-Glutamate => gamma-L-Glutamyl-L-cysteine. ATP + L-Glutamate + L-Cysteine <=> ADP + Orthophosphate + gamma-L-Glutamyl-L-cysteine (R00894, EC 6.3.2.2). Catalysed by glutamate---cysteine ligase: LSEI_1196.
(2) gamma-L-Glutamyl-L-cysteine => Glutathione. ATP + gamma-L-Glutamyl-L-cysteine + Glycine <=> ADP + Orthophosphate + Glutathione (R00497, EC 6.3.2.3). Catalysed by glutamate---cysteine ligase / glutathione synthase: LSEI_1196.

Further reactions:
Glutathione => Glutathione disulfide. Hydrogen peroxide + 2 Glutathione <=> Glutathione disulfide + 2 H2O (R00274, EC 1.11.1.9). Catalysed by glutathione peroxidase: LSEI_0893.
Cys-Gly => Glycine + L-Cysteine. Cys-Gly + H2O <=> L-Cysteine + Glycine (R00899, EC 3.4.11.2). Catalysed by aminopeptidase N: LSEI_0470.
R-S-Cysteinylglycine => S-Substituted L-cysteine + Glycine. R-S-Cysteinylglycine + H2O <=> S-Substituted L-cysteine + Glycine (R04951, EC 3.4.11.2). Catalysed by aminopeptidase N: LSEI_0470.
NADP+ => NADPH. 6-Phospho-D-gluconate + NADP+ <=> D-Ribulose 5-phosphate + CO2 + NADPH + H+ (R01528, EC 1.1.1.44). Catalysed by 6-phosphogluconate dehydrogenase: LSEI_1681.
NADP+ => NADPH. beta-D-Glucose 6-phosphate + NADP+ <=> D-Glucono-1,5-lactone 6-phosphate + NADPH + H+ (R02736, EC 1.1.1.363, 1.1.1.49). Catalysed by glucose-6-phosphate 1-dehydrogenase: LSEI_0778.
L-Ornithine => Putrescine. L-Ornithine <=> Putrescine + CO2 (R00670, EC 4.1.1.17). Catalysed by ornithine decarboxylase: LSEI_1654.
